Pathway: Biosynthesis of amino acids - Aequoribacter fuscus
KEGG pathway afus01230
Organism: Aequoribacter fuscus (Prokaryotes > Bacteria > other Gammaproteobacteria > Aequoribacter)
Derived from the reference map by orthology, which does not show that the pathway is active here.
Class: Pathway map

This map presents a modular architecture of the biosynthesis pathways of twenty amino acids, which may be viewed as consisting of the core part and its extensions. The core part is the KEGG module for conversion of three-carbon compounds from glyceraldehyde-3P to pyruvate, together with the pathways around serine and glycine. This KEGG module is the most conserved one in the KEGG MODULE database and is found in almost all the completely sequenced genomes. The extensions are the pathways containing the reaction modules RM001, RM033, RM032, and RM002 for biosynthesis of branched-chain amino acids (left) and basic amino acids (bottom), and the pathways for biosynthesis of histidine and aromatic amino acids (top right). It is interesting to note that the so-called essential amino acids that cannot be synthesized in human and other organisms generally appear in these extensions. Furthermore, the bottom extension of basic amino acids appears to be most divergent containing multiple pathways for lysine biosynthesis and multiple gene sets for arginine biosynthesis.

## Valine/isoleucine biosynthesis, pyruvate => valine / 2-oxobutanoate => isoleucine (module M00019, complete in this genome)
(1) Pyruvate => (S)-2-Acetolactate. (S)-2-Acetolactate + CO2 <=> 2 Pyruvate (R00226, EC 2.2.1.6). Catalysed by acetolactate synthase I/II/III large subunit: EYZ66_04750, EYZ66_04875; acetolactate synthase I/III small subunit: ilvN (EYZ66_04755).
(2) (S)-2-Acetolactate <=> 3-Hydroxy-3-methyl-2-oxobutanoic acid (R05071, EC 1.1.1.86). Catalysed by ketol-acid reductoisomerase: ilvC (EYZ66_04775).
(3) 3-Hydroxy-3-methyl-2-oxobutanoic acid => (R)-2,3-Dihydroxy-3-methylbutanoate. (R)-2,3-Dihydroxy-3-methylbutanoate + NADP+ <=> 3-Hydroxy-3-methyl-2-oxobutanoic acid + NADPH + H+ (R04440, EC 1.1.1.86). Catalysed by ketol-acid reductoisomerase: ilvC.
* Alternative to steps 2-3: (S)-2-Acetolactate => (R)-2,3-Dihydroxy-3-methylbutanoate. (R)-2,3-Dihydroxy-3-methylbutanoate + NADP+ <=> (S)-2-Acetolactate + NADPH + H+ (R04439, EC 1.1.1.86). Catalysed by ketol-acid reductoisomerase: ilvC.
(4) (R)-2,3-Dihydroxy-3-methylbutanoate => 3-Methyl-2-oxobutanoic acid. (R)-2,3-Dihydroxy-3-methylbutanoate <=> 3-Methyl-2-oxobutanoic acid + H2O (R04441, EC 4.2.1.9). Catalysed by dihydroxy-acid dehydratase: EYZ66_00225, EYZ66_04880.
(5) 3-Methyl-2-oxobutanoic acid <=> L-Valine. L-Valine + 2-Oxoglutarate <=> 3-Methyl-2-oxobutanoic acid + L-Glutamate (R01214, EC 2.6.1.42). Catalysed by branched-chain amino acid aminotransferase: EYZ66_00250, EYZ66_10245.
(6) New starting compound: 2-Oxobutanoate => (S)-2-Aceto-2-hydroxybutanoate. Pyruvate + 2-Oxobutanoate <=> (S)-2-Aceto-2-hydroxybutanoate + CO2 (R08648, EC 2.2.1.6). Catalysed by acetolactate synthase I/II/III large subunit: EYZ66_04750, EYZ66_04875; acetolactate synthase I/III small subunit: ilvN.
(7) (S)-2-Aceto-2-hydroxybutanoate <=> (R)-3-Hydroxy-3-methyl-2-oxopentanoate (R05069, EC 1.1.1.86). Catalysed by ketol-acid reductoisomerase: ilvC.
(8) (R)-3-Hydroxy-3-methyl-2-oxopentanoate => (R)-2,3-Dihydroxy-3-methylpentanoate. (R)-2,3-Dihydroxy-3-methylpentanoate + NADP+ <=> (R)-3-Hydroxy-3-methyl-2-oxopentanoate + NADPH + H+ (R05068, EC 1.1.1.86). Catalysed by ketol-acid reductoisomerase: ilvC.
(9) (R)-2,3-Dihydroxy-3-methylpentanoate => (S)-3-Methyl-2-oxopentanoic acid. (R)-2,3-Dihydroxy-3-methylpentanoate <=> (S)-3-Methyl-2-oxopentanoic acid + H2O (R05070, EC 4.2.1.9). Catalysed by dihydroxy-acid dehydratase: EYZ66_00225, EYZ66_04880.
(10) (S)-3-Methyl-2-oxopentanoic acid <=> L-Isoleucine. L-Isoleucine + 2-Oxoglutarate <=> (S)-3-Methyl-2-oxopentanoic acid + L-Glutamate (R02199, EC 2.6.1.42). Catalysed by branched-chain amino acid aminotransferase: EYZ66_00250, EYZ66_10245.

## Lysine biosynthesis, succinyl-DAP pathway, aspartate => lysine (module M00016, complete in this genome)
(1) L-Aspartate => 4-Phospho-L-aspartate. ATP + L-Aspartate <=> ADP + 4-Phospho-L-aspartate (R00480, EC 2.7.2.4). Catalysed by aspartate kinase: EYZ66_09420.
(2) 4-Phospho-L-aspartate => L-Aspartate 4-semialdehyde. L-Aspartate 4-semialdehyde + Orthophosphate + NADP+ <=> 4-Phospho-L-aspartate + NADPH + H+ (R02291, EC 1.2.1.11). Catalysed by aspartate-semialdehyde dehydrogenase: EYZ66_05665.
(3) L-Aspartate 4-semialdehyde => (2S,4S)-4-Hydroxy-2,3,4,5-tetrahydrodipicolinate. L-Aspartate 4-semialdehyde + Pyruvate <=> (2S,4S)-4-Hydroxy-2,3,4,5-tetrahydrodipicolinate + H2O (R10147, EC 4.3.3.7). Catalysed by 4-hydroxy-tetrahydrodipicolinate synthase: EYZ66_05030.
(4) (2S,4S)-4-Hydroxy-2,3,4,5-tetrahydrodipicolinate => 2,3,4,5-Tetrahydrodipicolinate. 2,3,4,5-Tetrahydrodipicolinate + NAD+ + H2O <=> (2S,4S)-4-Hydroxy-2,3,4,5-tetrahydrodipicolinate + NADH + H+ (R04198, EC 1.17.1.8). Catalysed by 4-hydroxy-tetrahydrodipicolinate reductase: EYZ66_04420. Alternatively: 2,3,4,5-Tetrahydrodipicolinate + NADP+ + H2O <=> (2S,4S)-4-Hydroxy-2,3,4,5-tetrahydrodipicolinate + NADPH + H+ (R04199, EC 1.17.1.8). Catalysed by 4-hydroxy-tetrahydrodipicolinate reductase: EYZ66_04420.
(5) 2,3,4,5-Tetrahydrodipicolinate => N-Succinyl-2-L-amino-6-oxoheptanedioate. Succinyl-CoA + 2,3,4,5-Tetrahydrodipicolinate + H2O <=> CoA + N-Succinyl-2-L-amino-6-oxoheptanedioate (R04365, EC 2.3.1.117). Catalysed by 2,3,4,5-tetrahydropyridine-2,6-dicarboxylate N-succinyltransferase: dapD (EYZ66_05070).
(6) N-Succinyl-2-L-amino-6-oxoheptanedioate => N-Succinyl-LL-2,6-diaminoheptanedioate. N-Succinyl-LL-2,6-diaminoheptanedioate + 2-Oxoglutarate <=> N-Succinyl-2-L-amino-6-oxoheptanedioate + L-Glutamate (R04475, EC 2.6.1.17). Catalysed by acetylornithine/N-succinyldiaminopimelate aminotransferase: EYZ66_02145; N-succinyldiaminopimelate aminotransferase: dapC (EYZ66_05085).
(7) N-Succinyl-LL-2,6-diaminoheptanedioate => LL-2,6-Diaminoheptanedioate. N-Succinyl-LL-2,6-diaminoheptanedioate + H2O <=> Succinate + LL-2,6-Diaminoheptanedioate (R02734, EC 3.5.1.18). Catalysed by succinyl-diaminopimelate desuccinylase: EYZ66_05065.
(8) LL-2,6-Diaminoheptanedioate <=> meso-2,6-Diaminoheptanedioate (R02735, EC 5.1.1.7). Catalysed by diaminopimelate epimerase: EYZ66_11920.
(9) meso-2,6-Diaminoheptanedioate => L-Lysine. meso-2,6-Diaminoheptanedioate <=> L-Lysine + CO2 (R00451, EC 4.1.1.20). Catalysed by diaminopimelate decarboxylase: lysA (EYZ66_11915).

## Histidine biosynthesis, PRPP => histidine (module M00026, complete in this genome)
(1) 5-Phospho-alpha-D-ribose 1-diphosphate => 1-(5-Phospho-D-ribosyl)-ATP. 1-(5-Phospho-D-ribosyl)-ATP + Diphosphate <=> ATP + 5-Phospho-alpha-D-ribose 1-diphosphate (R01071, EC 2.4.2.17). Catalysed by ATP phosphoribosyltransferase: EYZ66_10840; ATP phosphoribosyltransferase regulatory subunit: EYZ66_12055.
(2) 1-(5-Phospho-D-ribosyl)-ATP => Phosphoribosyl-AMP. 1-(5-Phospho-D-ribosyl)-ATP + H2O <=> Phosphoribosyl-AMP + Diphosphate (R04035, EC 3.6.1.31). Catalysed by phosphoribosyl-ATP pyrophosphohydrolase: EYZ66_13300.
(3) Phosphoribosyl-AMP => 5-(5-Phospho-D-ribosylaminoformimino)-1-(5-phosphoribosyl)-imidazole-4-carboxamide. Phosphoribosyl-AMP + H2O <=> 5-(5-Phospho-D-ribosylaminoformimino)-1-(5-phosphoribosyl)-imidazole-4-carboxamide (R04037, EC 3.5.4.19). Catalysed by phosphoribosyl-AMP cyclohydrolase: hisI (EYZ66_13295).
(4) 5-(5-Phospho-D-ribosylaminoformimino)-1-(5-phosphoribosyl)-imidazole-4-carboxamide <=> N-(5'-Phospho-D-1'-ribulosylformimino)-5-amino-1-(5''-phospho-D-ribosyl)-4-imidazolecarboxamide (R04640, EC 5.3.1.16). Catalysed by phosphoribosylformimino-5-aminoimidazole carboxamide ribotide isomerase: hisA (EYZ66_12425).
(5) N-(5'-Phospho-D-1'-ribulosylformimino)-5-amino-1-(5''-phospho-D-ribosyl)-4-imidazolecarboxamide => D-erythro-1-(Imidazol-4-yl)glycerol 3-phosphate. N-(5'-Phospho-D-1'-ribulosylformimino)-5-amino-1-(5''-phospho-D-ribosyl)-4-imidazolecarboxamide + L-Glutamine <=> D-erythro-1-(Imidazol-4-yl)glycerol 3-phosphate + 1-(5'-Phosphoribosyl)-5-amino-4-imidazolecarboxamide + L-Glutamate (R04558, EC 4.3.2.10). Catalysed by imidazole glycerol-phosphate synthase subunit HisF: EYZ66_11565, hisF (EYZ66_12420); imidazole glycerol-phosphate synthase subunit HisH: hisH (EYZ66_11570), hisH (EYZ66_12430).
(6) D-erythro-1-(Imidazol-4-yl)glycerol 3-phosphate => 3-(Imidazol-4-yl)-2-oxopropyl phosphate. D-erythro-1-(Imidazol-4-yl)glycerol 3-phosphate <=> 3-(Imidazol-4-yl)-2-oxopropyl phosphate + H2O (R03457, EC 4.2.1.19). Catalysed by imidazoleglycerol-phosphate dehydratase: hisB (EYZ66_12435).
(7) 3-(Imidazol-4-yl)-2-oxopropyl phosphate => L-Histidinol phosphate. L-Histidinol phosphate + 2-Oxoglutarate <=> 3-(Imidazol-4-yl)-2-oxopropyl phosphate + L-Glutamate (R03243, EC 2.6.1.9). Catalysed by histidinol-phosphate aminotransferase: EYZ66_07330.
(8) L-Histidinol phosphate => L-Histidinol. Reaction R03013. No gene is listed for this step.
(9) L-Histidinol => L-Histidinal. L-Histidinol + NAD+ <=> L-Histidinal + NADH + H+ (R03012, EC 1.1.1.23). Catalysed by histidinol dehydrogenase: hisD (EYZ66_10835).
(10) L-Histidinal => L-Histidine. L-Histidinal + H2O + NAD+ <=> L-Histidine + NADH + H+ (R01163, EC 1.1.1.23). Catalysed by histidinol dehydrogenase: hisD.

## Tryptophan biosynthesis, chorismate => tryptophan (module M00023, complete in this genome)
(1) Chorismate => Anthranilate. Chorismate + Ammonia <=> Anthranilate + Pyruvate + H2O (R00985, EC 4.1.3.27). Catalysed by anthranilate synthase component I: EYZ66_00620; anthranilate synthase component II: EYZ66_00625. Alternatively: Chorismate + L-Glutamine <=> Anthranilate + Pyruvate + L-Glutamate (R00986, EC 4.1.3.27). Catalysed by anthranilate synthase component I: EYZ66_00620; anthranilate synthase component II: EYZ66_00625.
(2) Anthranilate => N-(5-Phospho-D-ribosyl)anthranilate. N-(5-Phospho-D-ribosyl)anthranilate + Diphosphate <=> Anthranilate + 5-Phospho-alpha-D-ribose 1-diphosphate (R01073, EC 2.4.2.18). Catalysed by anthranilate phosphoribosyltransferase: trpD (EYZ66_00630).
(3) N-(5-Phospho-D-ribosyl)anthranilate <=> 1-(2-Carboxyphenylamino)-1-deoxy-D-ribulose 5-phosphate (R03509, EC 5.3.1.24). Catalysed by phosphoribosylanthranilate isomerase: EYZ66_05680.
(4) 1-(2-Carboxyphenylamino)-1-deoxy-D-ribulose 5-phosphate => Indoleglycerol phosphate. 1-(2-Carboxyphenylamino)-1-deoxy-D-ribulose 5-phosphate <=> Indoleglycerol phosphate + CO2 + H2O (R03508, EC 4.1.1.48). Catalysed by indole-3-glycerol phosphate synthase: trpC (EYZ66_00635).
(5) Indoleglycerol phosphate => L-Tryptophan. L-Serine + Indoleglycerol phosphate <=> L-Tryptophan + D-Glyceraldehyde 3-phosphate + H2O (R02722, EC 4.2.1.20). Catalysed by tryptophan synthase alpha chain: EYZ66_05690; tryptophan synthase beta chain: trpB (EYZ66_05685).

## Ornithine biosynthesis, glutamate => ornithine (module M00028, complete in this genome)
(1) L-Glutamate => N-Acetyl-L-glutamate. Acetyl-CoA + L-Glutamate <=> CoA + N-Acetyl-L-glutamate (R00259, EC 2.3.1.1). Catalysed by glutamate N-acetyltransferase / amino-acid N-acetyltransferase: argJ (EYZ66_10660); amino-acid N-acetyltransferase: EYZ66_00230.
(2) N-Acetyl-L-glutamate => N-Acetyl-L-glutamate 5-phosphate. ATP + N-Acetyl-L-glutamate <=> ADP + N-Acetyl-L-glutamate 5-phosphate (R02649, EC 2.7.2.8). Catalysed by acetylglutamate kinase: argB (EYZ66_13605).
(3) N-Acetyl-L-glutamate 5-phosphate => N-Acetyl-L-glutamate 5-semialdehyde. N-Acetyl-L-glutamate 5-semialdehyde + Orthophosphate + NADP+ <=> N-Acetyl-L-glutamate 5-phosphate + NADPH + H+ (R03443, EC 1.2.1.38). Catalysed by N-acetyl-gamma-glutamyl-phosphate reductase: EYZ66_00765.
(4) N-Acetyl-L-glutamate 5-semialdehyde => N-Acetylornithine. N-Acetylornithine + 2-Oxoglutarate <=> N-Acetyl-L-glutamate 5-semialdehyde + L-Glutamate (R02283, EC 2.6.1.11). Catalysed by acetylornithine/N-succinyldiaminopimelate aminotransferase: EYZ66_02145.
(5) N-Acetylornithine => L-Ornithine. N-Acetylornithine + H2O <=> Acetate + L-Ornithine (R00669, EC 3.5.1.16). Catalysed by acetylornithine deacetylase: EYZ66_00235. Alternatively: N-Acetylornithine + L-Glutamate <=> L-Ornithine + N-Acetyl-L-glutamate (R02282, EC 2.3.1.35). Catalysed by glutamate N-acetyltransferase / amino-acid N-acetyltransferase: argJ.

## Glycolysis, core module involving three-carbon compounds (module M00002, complete in this genome)
(1) Glycerone phosphate <=> D-Glyceraldehyde 3-phosphate. D-Glyceraldehyde 3-phosphate <=> Glycerone phosphate (R01015, EC 5.3.1.1). Catalysed by triosephosphate isomerase (TIM): EYZ66_02900.
(2) D-Glyceraldehyde 3-phosphate <=> 3-Phospho-D-glyceroyl phosphate. D-Glyceraldehyde 3-phosphate + Orthophosphate + NAD+ <=> 3-Phospho-D-glyceroyl phosphate + NADH + H+ (R01061, EC 1.2.1.12). Catalysed by glyceraldehyde 3-phosphate dehydrogenase (phosphorylating): EYZ66_06055, gap (EYZ66_09095).
(3) 3-Phospho-D-glyceroyl phosphate <=> 3-Phospho-D-glycerate. ATP + 3-Phospho-D-glycerate <=> ADP + 3-Phospho-D-glyceroyl phosphate (R01512, EC 2.7.2.3). Catalysed by phosphoglycerate kinase: EYZ66_13425.
(4) 3-Phospho-D-glycerate <=> 2-Phospho-D-glycerate. 2-Phospho-D-glycerate <=> 3-Phospho-D-glycerate (R01518, EC 5.4.2.12). Catalysed by 2,3-bisphosphoglycerate-independent phosphoglycerate mutase: EYZ66_12405.
(5) 2-Phospho-D-glycerate <=> Phosphoenolpyruvate. 2-Phospho-D-glycerate <=> Phosphoenolpyruvate + H2O (R00658, EC 4.2.1.11). Catalysed by enolase 1/2/3: EYZ66_09835.
(6) Phosphoenolpyruvate => Pyruvate. ATP + Pyruvate <=> ADP + Phosphoenolpyruvate (R00200, EC 2.7.1.40). Catalysed by pyruvate kinase: pyk (EYZ66_12215).

## Threonine biosynthesis, aspartate => homoserine => threonine (module M00018, complete in this genome)
(1) L-Aspartate => 4-Phospho-L-aspartate. Reaction R00480 (EYZ66_09420), as in step 1 of module M00016.
(2) 4-Phospho-L-aspartate => L-Aspartate 4-semialdehyde. Reaction R02291 (EYZ66_05665), as in step 2 of module M00016.
(3) L-Aspartate 4-semialdehyde => L-Homoserine. L-Homoserine + NAD+ <=> L-Aspartate 4-semialdehyde + NADH + H+ (R01773, EC 1.1.1.3). Catalysed by homoserine dehydrogenase: EYZ66_08870. Alternatively: L-Homoserine + NADP+ <=> L-Aspartate 4-semialdehyde + NADPH + H+ (R01775, EC 1.1.1.3). Catalysed by homoserine dehydrogenase: EYZ66_08870.
(4) L-Homoserine => O-Phospho-L-homoserine. ATP + L-Homoserine <=> ADP + O-Phospho-L-homoserine (R01771, EC 2.7.1.39). Catalysed by phosphoserine / homoserine phosphotransferase: thrH (EYZ66_07050).
(5) O-Phospho-L-homoserine => L-Threonine. O-Phospho-L-homoserine + H2O <=> L-Threonine + Orthophosphate (R01466, EC 4.2.3.1). Catalysed by threonine synthase: EYZ66_08865.

## Pentose phosphate pathway, non-oxidative phase, fructose-6P => ribose-5P (module M00007, complete in this genome)
(1) D-Fructose 6-phosphate + D-Glyceraldehyde 3-phosphate <=> D-Erythrose 4-phosphate + D-Xylulose 5-phosphate (R01067, EC 2.2.1.1). Catalysed by transketolase: EYZ66_08470, EYZ66_08475, tkt (EYZ66_13435).
(2) D-Erythrose 4-phosphate + D-Fructose 6-phosphate <=> Sedoheptulose 7-phosphate + D-Glyceraldehyde 3-phosphate. Sedoheptulose 7-phosphate + D-Glyceraldehyde 3-phosphate <=> D-Erythrose 4-phosphate + D-Fructose 6-phosphate (R08575, EC 2.2.1.2). Catalysed by transaldolase: tal (EYZ66_09600).
(3) Sedoheptulose 7-phosphate + D-Glyceraldehyde 3-phosphate <=> D-Ribose 5-phosphate + D-Xylulose 5-phosphate (R01641, EC 2.2.1.1). Catalysed by transketolase: EYZ66_08470, EYZ66_08475, tkt.
(4) D-Xylulose 5-phosphate <=> D-Ribulose 5-phosphate. D-Ribulose 5-phosphate <=> D-Xylulose 5-phosphate (R01529, EC 5.1.3.1). Catalysed by ribulose-phosphate 3-epimerase: EYZ66_00615.
(5) D-Ribulose 5-phosphate <=> D-Ribose 5-phosphate. D-Ribose 5-phosphate <=> D-Ribulose 5-phosphate (R01056, EC 5.3.1.6). Catalysed by ribose 5-phosphate isomerase A: rpiA (EYZ66_12345).

## Serine biosynthesis, glycerate-3P => serine (module M00020, complete in this genome)
(1) 3-Phospho-D-glycerate <=> 3-Phosphonooxypyruvate. 3-Phospho-D-glycerate + NAD+ <=> 3-Phosphonooxypyruvate + NADH + H+ (R01513, EC 1.1.1.95). Catalysed by D-3-phosphoglycerate dehydrogenase / 2-oxoglutarate reductase: EYZ66_06755.
(2) 3-Phosphonooxypyruvate <=> O-Phospho-L-serine. O-Phospho-L-serine + 2-Oxoglutarate <=> 3-Phosphonooxypyruvate + L-Glutamate (R04173, EC 2.6.1.52). Catalysed by phosphoserine aminotransferase: serC (EYZ66_10330).
(3) O-Phospho-L-serine => L-Serine. O-Phospho-L-serine + H2O <=> L-Serine + Orthophosphate (R00582, EC 3.1.3.3). Catalysed by phosphoserine phosphatase: serB (EYZ66_13395); phosphoserine / homoserine phosphotransferase: thrH.

## Citrate cycle, first carbon oxidation, oxaloacetate => 2-oxoglutarate (module M00010, complete in this genome)
(1) Oxaloacetate + Acetyl-CoA => Citrate. Citrate + CoA <=> Acetyl-CoA + H2O + Oxaloacetate (R00351, EC 2.3.3.1, 2.3.3.5). Catalysed by citrate synthase: gltA (EYZ66_07320), EYZ66_13890.
(2) Citrate => Isocitrate. Citrate <=> cis-Aconitate + H2O (R01325, EC 4.2.1.3). Catalysed by aconitate hydratase 2 / 2-methylisocitrate dehydratase: acnB (EYZ66_05740). Then: Isocitrate <=> cis-Aconitate + H2O (R01900, EC 4.2.1.3). Catalysed by aconitate hydratase 2 / 2-methylisocitrate dehydratase: acnB. Alternatively: Citrate <=> Isocitrate (R01324, EC 4.2.1.3). Catalysed by aconitate hydratase 2 / 2-methylisocitrate dehydratase: acnB.
(3) Isocitrate => 2-Oxoglutarate. Isocitrate + NADP+ <=> Oxalosuccinate + NADPH + H+ (R01899, EC 1.1.1.42). Catalysed by isocitrate dehydrogenase: EYZ66_06980. Then: Oxalosuccinate <=> 2-Oxoglutarate + CO2 (R00268, EC 1.1.1.42). Catalysed by isocitrate dehydrogenase: EYZ66_06980. Alternatively: Isocitrate + NADP+ <=> 2-Oxoglutarate + CO2 + NADPH + H+ (R00267, EC 1.1.1.42). Catalysed by isocitrate dehydrogenase: EYZ66_06980.

## Proline biosynthesis, glutamate => proline (module M00015, complete in this genome)
(1) L-Glutamate => L-Glutamyl 5-phosphate. ATP + L-Glutamate <=> ADP + L-Glutamyl 5-phosphate (R00239, EC 2.7.2.11). Catalysed by glutamate 5-kinase: EYZ66_02090.
(2) L-Glutamyl 5-phosphate => L-Glutamate 5-semialdehyde. L-Glutamate 5-semialdehyde + Orthophosphate + NADP+ <=> L-Glutamyl 5-phosphate + NADPH + H+ (R03313, EC 1.2.1.41). Catalysed by glutamate-5-semialdehyde dehydrogenase: EYZ66_02155.
(3) L-Glutamate 5-semialdehyde => (S)-1-Pyrroline-5-carboxylate. L-Glutamate 5-semialdehyde <=> (S)-1-Pyrroline-5-carboxylate + H2O (R03314). Non-enzymatic.
(4) (S)-1-Pyrroline-5-carboxylate => L-Proline. L-Proline + NADP+ <=> (S)-1-Pyrroline-5-carboxylate + NADPH + H+ (R01251, EC 1.5.1.2). Catalysed by pyrroline-5-carboxylate reductase: EYZ66_13495.

## Arginine biosynthesis, ornithine => arginine (module M00844, complete in this genome)
(1) Carbamoyl phosphate + L-Ornithine => L-Citrulline. Carbamoyl phosphate + L-Ornithine <=> Orthophosphate + L-Citrulline (R01398, EC 2.1.3.3). Catalysed by ornithine carbamoyltransferase: argF (EYZ66_02140).
(2) L-Citrulline + L-Aspartate => N-(L-Arginino)succinate. ATP + L-Citrulline + L-Aspartate <=> AMP + Diphosphate + N-(L-Arginino)succinate (R01954, EC 6.3.4.5). Catalysed by argininosuccinate synthase: EYZ66_03095.
(3) N-(L-Arginino)succinate => L-Arginine + Fumarate. N-(L-Arginino)succinate <=> Fumarate + L-Arginine (R01086, EC 4.3.2.1). Catalysed by argininosuccinate lyase: argH (EYZ66_11905).

## Methionine biosynthesis, aspartate => homoserine => methionine (module M00017, partly present)
(1) L-Aspartate => 4-Phospho-L-aspartate. Reaction R00480 (EYZ66_09420), as in step 1 of module M00016.
(2) 4-Phospho-L-aspartate => L-Aspartate 4-semialdehyde. Reaction R02291 (EYZ66_05665), as in step 2 of module M00016.
(3) L-Aspartate 4-semialdehyde => L-Homoserine. Reaction R01773 (EYZ66_08870), as in step 3 of module M00018. Alternatively: Reaction R01775 (EYZ66_08870), as in step 3 of module M00018.
(4) L-Homoserine => O-Succinyl-L-homoserine. Succinyl-CoA + L-Homoserine <=> CoA + O-Succinyl-L-homoserine (R01777, EC 2.3.1.46). Catalysed by homoserine O-acetyltransferase/O-succinyltransferase: EYZ66_13505, EYZ66_13860.
(5) O-Succinyl-L-homoserine => L-Cystathionine. Reaction R03260. No gene is listed for this step.
(6) From the product of step 3: L-Homoserine => O-Phospho-L-homoserine. Reaction R01771 (thrH), as in step 4 of module M00018.
(7) O-Phospho-L-homoserine => L-Cystathionine. Reaction R13363. No gene is listed for this step.
(8) L-Cystathionine => L-Homocysteine. Reaction R01286. No gene is listed for this step.
(9) L-Homocysteine => L-Methionine. 5-Methyltetrahydrofolate + L-Homocysteine <=> Tetrahydrofolate + L-Methionine (R00946, EC 2.1.1.13). Catalysed by 5-methyltetrahydrofolate--homocysteine methyltransferase: metH (EYZ66_06800).

## Shikimate pathway, phosphoenolpyruvate + erythrose-4P => chorismate (module M00022, partly present)
(1) Phosphoenolpyruvate + D-Erythrose 4-phosphate => 2-Dehydro-3-deoxy-D-arabino-heptonate 7-phosphate. Phosphoenolpyruvate + D-Erythrose 4-phosphate + H2O <=> 2-Dehydro-3-deoxy-D-arabino-heptonate 7-phosphate + Orthophosphate (R01826, EC 2.5.1.54). Catalysed by 3-deoxy-7-phosphoheptulonate synthase: EYZ66_06810, EYZ66_08020.
(2) 2-Dehydro-3-deoxy-D-arabino-heptonate 7-phosphate => 3-Dehydroquinate. 2-Dehydro-3-deoxy-D-arabino-heptonate 7-phosphate <=> 3-Dehydroquinate + Orthophosphate (R03083, EC 4.2.3.4). Catalysed by 3-dehydroquinate synthase: EYZ66_13205.
(3) 3-Dehydroquinate => 3-Dehydroshikimate. 3-Dehydroquinate <=> 3-Dehydroshikimate + H2O (R03084, EC 4.2.1.10). Catalysed by 3-dehydroquinate dehydratase II: aroQ (EYZ66_00690).
(4) 3-Dehydroshikimate => Shikimate. Shikimate + NADP+ <=> 3-Dehydroshikimate + NADPH + H+ (R02413, EC 1.1.1.25). Catalysed by shikimate dehydrogenase: EYZ66_00095.
(5) Shikimate => Shikimate 3-phosphate. ATP + Shikimate <=> ADP + Shikimate 3-phosphate (R02412, EC 2.7.1.71). Catalysed by shikimate kinase: EYZ66_00420, EYZ66_13210.
(6) Shikimate 3-phosphate => 5-O-(1-Carboxyvinyl)-3-phosphoshikimate. Reaction R03460. No gene is listed for this step.
(7) 5-O-(1-Carboxyvinyl)-3-phosphoshikimate => Chorismate. 5-O-(1-Carboxyvinyl)-3-phosphoshikimate <=> Chorismate + Orthophosphate (R01714, EC 4.2.3.5). Catalysed by chorismate synthase: EYZ66_07250.

## Isoleucine biosynthesis, pyruvate => 2-oxobutanoate (module M00535, partly present)
(1) Pyruvate => (R)-2-Methylmalate. Reaction R07399. No gene is listed for this step.
(2) (R)-2-Methylmalate => 2-Methylmaleate. (R)-2-Methylmalate <=> 2-Methylmaleate + H2O (R03896, EC 4.2.1.35). Catalysed by 3-isopropylmalate/(R)-2-methylmalate dehydratase large subunit: leuC (EYZ66_05650); 3-isopropylmalate/(R)-2-methylmalate dehydratase small subunit: leuD (EYZ66_05655).
(3) 2-Methylmaleate => D-erythro-3-Methylmalate. 2-Methylmaleate + H2O <=> D-erythro-3-Methylmalate (R03898, EC 4.2.1.35). Catalysed by 3-isopropylmalate/(R)-2-methylmalate dehydratase large subunit: leuC; 3-isopropylmalate/(R)-2-methylmalate dehydratase small subunit: leuD.
(4) D-erythro-3-Methylmalate => 2-Oxobutanoate. 2-Oxobutanoate + CO2 + NADH + H+ <=> D-erythro-3-Methylmalate + NAD+ (R00994, EC 1.1.1.85). Catalysed by 3-isopropylmalate dehydrogenase: leuB (EYZ66_05660).

## Formaldehyde assimilation, ribulose monophosphate pathway (module M00345, partly present)
(1) D-Ribulose 5-phosphate + Formaldehyde <=> D-arabino-Hex-3-ulose 6-phosphate. Reaction R05338. No gene is listed for this step.
(2) D-arabino-Hex-3-ulose 6-phosphate <=> D-Fructose 6-phosphate. Reaction R05339. No gene is listed for this step.
(3) D-Fructose 6-phosphate <=> D-Fructose 1,6-bisphosphate. ATP + D-Fructose 6-phosphate <=> ADP + D-Fructose 1,6-bisphosphate (R00756, EC 2.7.1.11). Catalysed by ATP-dependent phosphofructokinase / diphosphate-dependent phosphofructokinase: EYZ66_03060.
(4) D-Fructose 1,6-bisphosphate <=> D-Glyceraldehyde 3-phosphate. D-Fructose 1,6-bisphosphate <=> Glycerone phosphate + D-Glyceraldehyde 3-phosphate (R01068, EC 4.1.2.13). Catalysed by fructose-bisphosphate aldolase, class II: EYZ66_13420.

## Further reactions
* N-Acetyl-L-citrulline => L-Citrulline. N-Acetyl-L-citrulline + H2O <=> Acetate + L-Citrulline (R09107, EC 3.5.1.16). Catalysed by acetylornithine deacetylase: EYZ66_00235.
* L-Threonine => 2-Oxobutanoate. L-Threonine <=> 2-Oxobutanoate + Ammonia (R00996, EC 4.3.1.19). Catalysed by threonine dehydratase: ilvA (EYZ66_12340).
* L-Methionine => S-Adenosyl-L-methionine. Orthophosphate + Diphosphate + S-Adenosyl-L-methionine <=> ATP + L-Methionine + H2O (R00177, EC 2.5.1.6). Catalysed by S-adenosylmethionine synthetase: EYZ66_13445.
* Chorismate <=> Prephenate (R01715, EC 5.4.99.5). Catalysed by chorismate mutase / prephenate dehydratase: pheA (EYZ66_10325).
* Prephenate => Phenylpyruvate. Prephenate <=> Phenylpyruvate + H2O + CO2 (R01373, EC 4.2.1.51, 4.2.1.91). Catalysed by cyclohexadienyl dehydratase: EYZ66_08225; chorismate mutase / prephenate dehydratase: pheA.
* Phenylpyruvate => L-Phenylalanine. L-Phenylalanine + 2-Oxoglutarate <=> Phenylpyruvate + L-Glutamate (R00694, EC 2.6.1.1, 2.6.1.9). Catalysed by aspartate aminotransferase: EYZ66_11130; histidinol-phosphate aminotransferase: EYZ66_07330.
* 3-(4-Hydroxyphenyl)pyruvate => L-Tyrosine. L-Tyrosine + 2-Oxoglutarate <=> 3-(4-Hydroxyphenyl)pyruvate + L-Glutamate (R00734, EC 2.6.1.1, 2.6.1.9). Catalysed by aspartate aminotransferase: EYZ66_11130; histidinol-phosphate aminotransferase: EYZ66_07330.
* L-Arogenate => L-Phenylalanine. L-Arogenate <=> L-Phenylalanine + H2O + CO2 (R00691, EC 4.2.1.51, 4.2.1.91). Catalysed by cyclohexadienyl dehydratase: EYZ66_08225; chorismate mutase / prephenate dehydratase: pheA.
* L-Serine => O-Acetyl-L-serine. L-Serine + Acetyl-CoA <=> O-Acetyl-L-serine + CoA (R00586, EC 2.3.1.30). Catalysed by serine O-acetyltransferase: EYZ66_13185.
* D-Ribose 5-phosphate => 5-Phospho-alpha-D-ribose 1-diphosphate. ATP + D-Ribose 5-phosphate <=> AMP + 5-Phospho-alpha-D-ribose 1-diphosphate (R01049, EC 2.7.6.1). Catalysed by ribose-phosphate pyrophosphokinase: EYZ66_11015.
* 3-Methyl-2-oxobutanoic acid => alpha-Isopropylmalate. alpha-Isopropylmalate + CoA <=> Acetyl-CoA + 3-Methyl-2-oxobutanoic acid + H2O (R01213, EC 2.3.3.13). Catalysed by 2-isopropylmalate synthase: leuA (EYZ66_00210).
* alpha-Isopropylmalate => (2R,3S)-3-Isopropylmalate. (2R,3S)-3-Isopropylmalate <=> alpha-Isopropylmalate (R10170, EC 4.2.1.33). Catalysed by 3-isopropylmalate/(R)-2-methylmalate dehydratase large subunit: leuC; 3-isopropylmalate/(R)-2-methylmalate dehydratase small subunit: leuD.
* (2R,3S)-3-Isopropylmalate => 4-Methyl-2-oxopentanoate. (2R,3S)-3-Isopropylmalate + NAD+ <=> 4-Methyl-2-oxopentanoate + CO2 + NADH + H+ (R10052, EC 1.1.1.85). Catalysed by 3-isopropylmalate dehydrogenase: leuB.
* L-Aspartate <=> Oxaloacetate. L-Aspartate + 2-Oxoglutarate <=> Oxaloacetate + L-Glutamate (R00355, EC 2.6.1.1). Catalysed by aspartate aminotransferase: EYZ66_11130.
* L-Aspartate => L-Asparagine. ATP + L-Aspartate + L-Glutamine + H2O <=> AMP + Diphosphate + L-Asparagine + L-Glutamate (R00578, EC 6.3.5.4). Catalysed by asparagine synthase (glutamine-hydrolysing): asnB (EYZ66_11550).
* L-Glutamate => L-Glutamine. ATP + L-Glutamate + Ammonia <=> ADP + Orthophosphate + L-Glutamine (R00253, EC 6.3.1.2). Catalysed by glutamine synthetase: EYZ66_02240, EYZ66_12365.
* L-Glutamine => L-Glutamate. 2 L-Glutamate + NADP+ <=> L-Glutamine + 2-Oxoglutarate + NADPH + H+ (R00114, EC 1.4.1.13). Catalysed by glutamate synthase (NADPH) large chain: gltB (EYZ66_13200); glutamate synthase (NADPH) small chain: EYZ66_13195.
* Glycine <=> L-Serine. 5,10-Methylenetetrahydrofolate + Glycine + H2O <=> Tetrahydrofolate + L-Serine (R00945, EC 2.1.2.1). Catalysed by glycine hydroxymethyltransferase: EYZ66_01290, EYZ66_11355.
* L-Serine => Pyruvate. L-Serine <=> Pyruvate + Ammonia (R00220, EC 4.3.1.19). Catalysed by threonine dehydratase: ilvA.
* (S)-1-Pyrroline-5-carboxylate => L-Proline. L-Proline + NAD+ <=> (S)-1-Pyrroline-5-carboxylate + NADH + H+ (R01248, EC 1.5.1.2). Catalysed by pyrroline-5-carboxylate reductase: EYZ66_13495.
* O-Acetyl-L-serine => S-Sulfo-L-cysteine. O-Acetyl-L-serine + Thiosulfate <=> S-Sulfo-L-cysteine + Acetate (R03132, EC 2.5.1.144). Catalysed by S-sulfo-L-cysteine synthase (O-acetyl-L-serine-dependent): cysM (EYZ66_07635).
* L-Histidinol => L-Histidine. L-Histidinol + 2 NAD+ + H2O <=> L-Histidine + 2 NADH + 2 H+ (R01158, EC 1.1.1.23). Catalysed by histidinol dehydrogenase: hisD.
* L-Leucine <=> 4-Methyl-2-oxopentanoate. L-Leucine + 2-Oxoglutarate <=> 4-Methyl-2-oxopentanoate + L-Glutamate (R01090, EC 2.6.1.42). Catalysed by branched-chain amino acid aminotransferase: EYZ66_00250, EYZ66_10245.

## Modules complete in this genome
* Valine/isoleucine biosynthesis, pyruvate => valine / 2-oxobutanoate => isoleucine (M00019)
* Serine biosynthesis, glycerate-3P => serine (M00020)
* Tryptophan biosynthesis, chorismate => tryptophan (M00023)
* Histidine biosynthesis, PRPP => histidine (M00026)
* Ornithine biosynthesis, glutamate => ornithine (M00028)
* Citrate cycle, first carbon oxidation, oxaloacetate => 2-oxoglutarate (M00010)
* Glycolysis, core module involving three-carbon compounds (M00002)
* PRPP biosynthesis, ribose-5P => PRPP (M00005)
* Pentose phosphate pathway, non-oxidative phase, fructose-6P => ribose-5P (M00007)
* Proline biosynthesis, glutamate => proline (M00015)
* Lysine biosynthesis, succinyl-DAP pathway, aspartate => lysine (M00016)
* Threonine biosynthesis, aspartate => homoserine => threonine (M00018)
* Isoleucine biosynthesis, threonine => 2-oxobutanoate => isoleucine (M00570)
* Leucine biosynthesis, 2-oxoisovalerate => 2-oxoisocaproate (M00432)
* Arginine biosynthesis, ornithine => arginine (M00844)
